The Consensus Genome-Scale Metabolic Model of Yeast (hongzhonglu/digital_cell_course): genome-scale metabolic model of Saccharomyces cerevisiae S288C
File BY4741_Unstressed_1784042189_BY23.xml in the GitHub repository hongzhonglu/digital_cell_course.

The model has 2294 reactions, 2128 metabolites and 652 genes. Metabolites by compartment: cytoplasm 700, extracellular 277, endoplasmic reticulum membrane 226, mitochondrion 196, lipid particle 120, mitochondrial membrane 120, endoplasmic reticulum 87, cell envelope 76, nucleus 69, vacuolar membrane 61, Golgi 55, peroxisome 52, Golgi membrane 46, vacuole 43.

Subsystems (reactions, genes):
- Exchange reaction: 273, 0
- Transport [c, e]: 191, 76
- SLIME reaction: 188, 0
- Glycerolipid metabolism: 165, 17
- Transport [c, m]: 103, 21
- Transport [erm, lp]: 78, 0
- Transport [c, erm]: 72, 3
- Glycerophospholipid metabolism: 62, 11
- Purine metabolism: 54, 32
- Transport [c, n]: 49, 0
- Transport [ce, erm]: 44, 0
- Transport [er, g]: 40, 0
- Transport [erm, vm]: 40, 0
- Transport [c, v]: 34, 8
- Transport [c, lp]: 34, 0
- Pyrimidine metabolism: 33, 22
- Transport [c, ce]: 33, 7
- Inositol phosphate metabolism: 32, 7
- Steroid biosynthesis: 31, 18
- Transport [erm, mm]: 30, 0
- Biosynthesis of unsaturated fatty acids: 27, 6
- Transport [c, er]: 27, 3
- Transport [c, p]: 26, 0
- Glycolysis / gluconeogenesis: 24, 41
- Transport [erm, gm]: 24, 0
- Arginine and proline metabolism: 22, 12
- Glycine, serine and threonine metabolism: 22, 19
- Fatty acid biosynthesis: 21, 9
- tRNA metabolism: 21, 23
- Fatty acid ester pathway: 21, 22
- Cysteine and methionine metabolism: 19, 20
- Phenylalanine, tyrosine and tryptophan biosynthesis: 19, 14
- Valine, leucine and isoleucine metabolism: 17, 10
- Tryptophan metabolism: 16, 13
- Citrate cycle (TCA cycle): 16, 20
- Transport [c, mm]: 14, 0
- Pentose phosphate pathway: 13, 19
- Oxidative phosphorylation: 13, 56
- Terpenoid backbone biosynthesis: 13, 9
- Transport [c, vm]: 13, 0
- Sulfur metabolism: 12, 11
- Porphyrin and chlorophyll metabolism: 12, 15
- Dipeptidases: 12, 3
- Histidine metabolism: 11, 8
- Transport [c, g]: 11, 0
- Riboflavin metabolism: 10, 12
- Pantothenate and coa biosynthesis: 10, 10
- Complex alcohol metabolism: 10, 12
- Thiamine metabolism: 10, 6
- Pyruvate metabolism: 9, 13
- Folate biosynthesis: 9, 7
- Arginine biosynthesis: 9, 7
- Tyrosine metabolism: 9, 7
- Alternate carbon metabolism: 9, 2
- Glutathione metabolism: 9, 15
- Growth: 9, 0
- Starch and sucrose metabolism: 8, 20
- Alanine, aspartate and glutamate metabolism: 8, 9
- N-glycan biosynthesis: 8, 18
- Transport [erm, n]: 8, 0
- Transport [vm, gm]: 8, 0
- Transport [vm, ce]: 8, 0
- Lysine metabolism: 7, 10
- Glyoxylate and dicarboxylate metabolism: 6, 2
- Fructose and mannose metabolism: 6, 4
- Nicotinate and nicotinamide metabolism: 6, 7
- Vitamin b6 metabolism: 6, 2
- Transport [c, gm]: 6, 0
- One carbon pool by folate: 5, 4
- Galactose metabolism: 5, 2
- Transport [p, m]: 5, 0
- Ubiquinone and other terpenoid-quinone biosynthesis: 4, 1
- Phosphatidylinositol signaling system: 4, 1
- Beta-alanine metabolism: 4, 3
- Amino sugar and nucleotide sugar metabolism: 4, 7
- Sphingolipid metabolism: 4, 3
- Transport [erm, er]: 4, 0
- Transport [m, mm]: 4, 2
- Phenylalanine metabolism: 3, 5
- Cellular response to anaerobic conditions: 3, 2
- Nitrogen metabolism: 3, 0
- Pentose and glucuronate interconversions: 3, 0
- Butanoate metabolism: 2, 3
- Fatty acid degradation: 2, 1
- C5-branched dibasic acid metabolism: 2, 0
- Ascorbate and aldarate metabolism: 2, 1
- Lipoic acid metabolism: 2, 1
- Taurine and hypotaurine metabolism: 2, 0
- Biotin metabolism: 1, 0
- Transport [e, ce]: 1, 2
- Propanoate metabolism: 1, 0
- Transport [m, v]: 1, 2
- Superoxide metabolism: 1, 1
- Insect hormone biosynthesis: 1, 1
- Glycosylphosphatidylinositol (gpi)-anchor biosynthesis: 1, 1

Biomass reaction biomass pseudoreaction: 55.3 ATP + 55.3 H2O + lipid + protein + carbohydrate + RNA + DNA + cofactor + ion => 55.3 ADP + biomass + 55.3 H+ + 55.3 phosphate